A KEGG organism pathway
Organism: Brevundimonas sp. M20 (Prokaryotes > Bacteria > Alphaproteobacteria > Brevundimonas)
Genes are placed on KEGG's reference pathway by orthology. The organism may not use every step.
Only part of this genome's gene assignments is listed here.

Reactions:
- 3-Phospho-D-glyceroyl phosphate => D-Glyceraldehyde 3-phosphate. D-Glyceraldehyde 3-phosphate + Orthophosphate + NAD+ <=> 3-Phospho-D-glyceroyl phosphate + NADH + H+ (R01061, EC 1.2.1.12). Catalysed by glyceraldehyde 3-phosphate dehydrogenase (phosphorylating): gap (FKQ52_04070).
- D-Fructose 1,6-bisphosphate => D-Fructose 6-phosphate. D-Fructose 1,6-bisphosphate + H2O <=> D-Fructose 6-phosphate + Orthophosphate (R00762, EC 3.1.3.11). Catalysed by fructose-1,6-bisphosphatase II / sedoheptulose-1,7-bisphosphatase: glpX (FKQ52_09180).
- D-Fructose 6-phosphate + D-Glyceraldehyde 3-phosphate <=> D-Erythrose 4-phosphate + D-Xylulose 5-phosphate (R01067, EC 2.2.1.1). Catalysed by transketolase: tkt (FKQ52_04115).
- D-Erythrose 4-phosphate + D-Fructose 6-phosphate => Sedoheptulose 7-phosphate + D-Glyceraldehyde 3-phosphate. Sedoheptulose 7-phosphate + D-Glyceraldehyde 3-phosphate <=> D-Erythrose 4-phosphate + D-Fructose 6-phosphate (R08575, EC 2.2.1.2). Catalysed by transaldolase: fsa (FKQ52_15755).
- Sedoheptulose 1,7-bisphosphate => Sedoheptulose 7-phosphate. Sedoheptulose 1,7-bisphosphate + H2O <=> Sedoheptulose 7-phosphate + Orthophosphate (R01845, EC 3.1.3.11, 3.1.3.37). Catalysed by fructose-1,6-bisphosphatase II / sedoheptulose-1,7-bisphosphatase: glpX.
- Sedoheptulose 7-phosphate + D-Glyceraldehyde 3-phosphate <=> D-Ribose 5-phosphate + D-Xylulose 5-phosphate (R01641, EC 2.2.1.1). Catalysed by transketolase: tkt.
- D-Ribose 5-phosphate <=> D-Ribulose 5-phosphate (R01056, EC 5.3.1.6). Catalysed by ribose 5-phosphate isomerase A: rpiA (FKQ52_08270).
- Oxaloacetate => (S)-Malate. (S)-Malate + NAD+ <=> Oxaloacetate + NADH + H+ (R00342, EC 1.1.1.37). Catalysed by malate dehydrogenase: mdh (FKQ52_00955).

The pathway described above: Carbon fixation in photosynthetic organisms - Brevundimonas sp. M20
KEGG pathway breu00710
Class: Metabolism > Energy metabolism
